C4 photosynthetic carbon assimilation cycle, NAD-ME type in Klebsiella pneumoniae subsp. pneumoniae MGH 78578
Subsystem of model (mjenior/Klebsiella_2021), a genome-scale metabolic model of Klebsiella pneumoniae subsp. pneumoniae MGH 78578. It holds 1 reaction.
The model file names no subsystems; reactions are grouped by the subsystem or pathway that their identifiers have in BiGG, VMH, KEGG or MetaCyc, so a group may be only a fragment of its pathway.

Boundary reactions, extracellular space, both ways: L-Aspartate.